One subsystem of AGORA2 Enterococcus faecalis 79 3, a genome-scale metabolic model of Enterococcus faecalis 79 3, version 2.01: 7 reactions and 8 genes.

1. glutamate racemase, EC 5.1.1.3
   D-Glutamate ⇌ L-glutamate  (cytosol)
   Genes: 1169283.3.1555.peg

2. L-Alanine Transaminase, EC 2.6.1.2
   2-Oxoglutarate + L-alanine ⇌ L-glutamate + Pyruvate  (cytosol)
   Genes: 1169283.3.1757.peg

3. Glutamine Synthetase, EC 6.3.1.2
   ATP + L-glutamate + Ammonium → ADP + L-glutamine + H+ + phosphate  (cytosol)
   Genes: 1169283.3.2469_18.peg

4. L-Glutamate:NADP+ oxidoreductase (transaminating), EC 1.4.1.13
   2 L-glutamate + NADP+ ⇌ 2-Oxoglutarate + L-glutamine + H+ + NADPH  (cytosol)
   Genes: unknown gene and (WM7_RS18000 or WM7_RS17900)

5. glutamate dehydrogenase (NADP), EC 1.4.1.4
   L-glutamate + H2O + NADP+ ⇌ 2-Oxoglutarate + H+ + NADPH + Ammonium  (cytosol)
   Genes: 1169283.3.1849_8.peg

6. glutamate synthase (NADH2), EC 1.4.1.13
   2-Oxoglutarate + L-glutamine + H+ + NADH → 2 L-glutamate + NAD+  (cytosol)
   Genes: 1169283.3.2711_2.peg or 1169283.3.2732_2.peg

7. 1-pyrroline-5-carboxylate dehydrogenase, EC 1.5.1.12
   1-Pyrroline-5-carboxylate + 2 H2O + NAD+ → L-glutamate + H+ + NADH  (cytosol)

Genes: 1169283.3.1757.peg, 1169283.3.2469_18.peg, 1169283.3.1849_8.peg, WM7_RS18000, WM7_RS17900, 1169283.3.1555.peg, 1169283.3.2711_2.peg, 1169283.3.2732_2.peg

Subsystem: Glutamate metabolism